# Sulfur cycle - Alcanivorax sp. NBRC 101098
KEGG pathway aln01320
Organism: Alcanivorax sp. NBRC 101098 (Prokaryotes > Bacteria > other Gammaproteobacteria > Alcanivorax)
Derived from the reference map by orthology, which does not show that the pathway is active here.
Class: Pathway map

Sulfur is one of the six most common chemical elements CHNOPS that constitute living organisms. This map shows a biogeochemical cycle of sulfur compounds and how different microorganisms are responsible for chemical transformations under different environments including atmospheric, hydrospheric and lithospheric environments. Details of chemical reactions and responsible enzymes are shown in map00920 for Sulfur metabolism. Here chemical transformations are represented by KEGG modules, including sulfur reduction from elemental sulfur to hydrogen sulfide by sulfur-reducing bacteria and archaea, sulfide oxidation from hydrogen sulfide to elemental sulfur by sulfur-oxidizing phototrophs, sulfur oxidataion from thiosulfate to sulfate by sulfur-oxidizing chemotrophs, dissimilatory sulfate reduction by sulfate-reducing bacteria and archaea, and assimilatory sulfate reduction by both prokaryotes and eukaryotes excluding animals.

## Assimilatory sulfate reduction, sulfate => H2S (module M00176, complete in this genome)
1) Sulfate => Adenylyl sulfate. ATP + Sulfate <=> Diphosphate + Adenylyl sulfate (R00529, EC 2.7.7.4). Catalysed by sulfate adenylyltransferase: AS19_07520.
2) Adenylyl sulfate => 3'-Phosphoadenylyl sulfate. ATP + Adenylyl sulfate <=> ADP + 3'-Phosphoadenylyl sulfate (R00509, EC 2.7.1.25). Catalysed by adenylylsulfate kinase: AS19_09920.
3) 3'-Phosphoadenylyl sulfate => Sulfite. Thioredoxin + 3'-Phosphoadenylyl sulfate <=> Thioredoxin disulfide + Sulfite + Adenosine 3',5'-bisphosphate (R02021, EC 1.8.4.8). Catalysed by phosphoadenosine phosphosulfate reductase: AS19_17410.
4) Sulfite => Hydrogen sulfide. Hydrogen sulfide + 3 NADP+ + 3 H2O <=> Sulfite + 3 NADPH + 3 H+ (R00858, EC 1.8.1.2). Catalysed by sulfite reductase (NADPH) flavoprotein alpha-component: AS19_21720; sulfite reductase (NADPH) hemoprotein beta-component: AS19_12580.

## Further reactions
Hydrogen sulfide => L-Cysteine. O-Acetyl-L-serine + Hydrogen sulfide <=> L-Cysteine + Acetate (R00897, EC 2.5.1.47). Catalysed by cysteine synthase: AS19_10880.

## Modules complete in this genome
Cysteine biosynthesis, serine => cysteine (M00021)
Assimilatory sulfate reduction, sulfate => H2S (M00176)
